peptidoglycan maturation (meso-diaminopimelate containing) in an organism or community that the file does not name
Subsystem of CAG-269_sp944387495 (ParkinsonLab/Chicken_microbiome), a genome-scale metabolic model of an organism or community that the file does not name. It holds 5 reactions and 2 genes.

1. murein D,D-carboxypeptidase (murein5p5p) (periplasm), EC 3.4.16.4
   H2O + two linked disacharide pentapeptide murein units (uncrosslinked, middle of chain) <=> D-Alanine + two linked disacharide pentapeptide and tetrapeptide murein units (uncrosslinked, middle of chain)  (cytosol)
   Genes: k141_298_1130_3043 or k141_438_10265_12157

2. murein D,D-carboxypeptidase (murein5px4p) (periplasm), EC 3.4.16.4
   D-Alanine + two disacharide linked murein units, tetrapeptide corsslinked tetrapeptide (A2pm->D-ala) (middle of chain) => H2O + two disacharide linked murein units, pentapeptide crosslinked tetrapeptide (A2pm->D-ala) (middle of chain)  (cytosol)
   Genes: k141_298_1130_3043 or k141_438_10265_12157

3. murein D,D-carboxypeptidase (murein5px4px4p) (periplasm), EC 3.4.16.4
   D-Alanine + three disacharide linked murein units (tetrapeptide crosslinked tetrapeptide (A2pm->D-ala) & tetrapeptide corsslinked tetrapeptide (A2pm->D-ala)) (middle of chain) => H2O + three disacharide linked murein units (pentapeptide crosslinked tetrapeptide (A2pm->D-ala) tetrapeptide corsslinked tetrapeptide (A2pm->D-ala)) (middle of chain)  (cytosol)
   Genes: k141_298_1130_3043 or k141_438_10265_12157

4. murein D,D-carboxypeptidase (murein5p4p) (periplasm), EC 3.4.16.4
   H2O + two linked disacharide pentapeptide and tetrapeptide murein units (uncrosslinked, middle of chain) <=> D-Alanine + two linked disacharide tetrapeptide murein units (uncrosslinked, middle of chain)  (cytosol)
   Genes: k141_298_1130_3043 or k141_438_10265_12157

5. murein D,D-carboxypeptidase (murein5p3p) (periplasm), EC 3.4.16.4
   H2O + two linked disacharide pentapeptide and tripeptide murein units (uncrosslinked, middle of chain) <=> D-Alanine + two linked disacharide tetrapeptide and tripeptide murein units (uncrosslinked, middle of chain)  (cytosol)
   Genes: k141_298_1130_3043 or k141_438_10265_12157

Genes: k141_298_1130_3043, k141_438_10265_12157